Sco-GEM (hongzhonglu/AlphaGEM): Pentose phosphate pathway
Organism: Streptomyces coelicolor A3(2)
13 reactions and 26 genes.
The model file names no subsystems; reactions are grouped by the subsystem or pathway that their identifiers have in BiGG, VMH, KEGG or MetaCyc, so a group may be only a fragment of its pathway.

1. 2-dehydro-3-deoxy-phosphogluconate aldolase (rhea_17089_c), EC 4.1.2.14
   2-Dehydro-3-deoxy-D-gluconate 6-phosphate ⇌ Glyceraldehyde 3-phosphate + Pyruvate  (cytoplasm)
   Genes: SCO0852 or kdgA [SCO2298] or SCO3473 or SCO3495

2. transaldolase (TALA), EC 2.2.1.2
   Glyceraldehyde 3-phosphate + Sedoheptulose 7-phosphate ⇌ D-Erythrose 4-phosphate + D-Fructose 6-phosphate  (cytoplasm)
   Genes: tal2 [SCO1936] or tal [SCO6662]

3. Sedoheptulose 1,7-bisphosphate D-glyceraldehyde-3-phosphate-lyase (rhea_30167_c), EC 4.1.2.13
   Sedoheptulose 1,7-bisphosphate ⇌ Dihydroxyacetone phosphate + D-Erythrose 4-phosphate  (cytoplasm)
   Genes: fba [SCO3649] or agaY [SCO5852]

4. transketolase (TKT2), EC 2.2.1.1
   D-Erythrose 4-phosphate + D-Xylulose 5-phosphate ⇌ D-Fructose 6-phosphate + Glyceraldehyde 3-phosphate  (cytoplasm)
   Genes: tkt3 [SCO1935] or tkt2 [SCO6497] or tkt [SCO6663]

5. transketolase (rhea_10508_c), EC 2.2.1.1
   alpha-D-Ribose 5-phosphate + D-Xylulose 5-phosphate ⇌ Glyceraldehyde 3-phosphate + Sedoheptulose 7-phosphate  (cytoplasm)
   Genes: tkt3 [SCO1935] or tkt2 [SCO6497] or tkt [SCO6663]

6. phosphofructokinase (s7p) (rhea_31443_c), EC 2.7.1.11
   ATP + Sedoheptulose 7-phosphate → ADP + H+ + Sedoheptulose 1,7-bisphosphate  (cytoplasm)
   Genes: pfk2 [SCO5426] or pfkA [SCO2119] or pfk3 [SCO1214]

7. glucose 6-phosphate dehydrogenase (rhea_15841_c), EC 1.1.1.49
   D-Glucose 6-phosphate + Nicotinamide adenine dinucleotide phosphate ⇌ 6-phospho-D-glucono-1,5-lactone + H+ + Nicotinamide adenine dinucleotide phosphate - reduced  (cytoplasm)
   Genes: zwf2 [SCO1937] or zwf [SCO6661]
   Note: See DOI, G6PDH can only use NADPH, not NADH.

8. 6-phosphogluconolactonase (rhea_12556_c), EC 3.1.1.31
   6-phospho-D-glucono-1,5-lactone + H2O → 6-Phospho-D-gluconate + H+  (cytoplasm)
   Genes: pgl [SCO1939]

9. phosphogluconate dehydrogenase (NADP) (GND), EC 1.1.1.44
   6-Phospho-D-gluconate + Nicotinamide adenine dinucleotide phosphate ⇌ CO2 + Nicotinamide adenine dinucleotide phosphate - reduced + D-Ribulose 5-phosphate  (cytoplasm)
   Genes: SCO0975 or SCO3877 or SCO6658

10. ribulose 5-phosphate 3-epimerase (rhea_13677_c), EC 5.1.3.1
   D-Ribulose 5-phosphate ⇌ D-Xylulose 5-phosphate  (cytoplasm)
   Genes: rpe [SCO1464]

11. phosphoketolase (rhea_10468_c), EC 4.1.2.9
   Phosphate + D-Xylulose 5-phosphate → Acetyl phosphate + Glyceraldehyde 3-phosphate + H2O  (cytoplasm)
   Genes: SCO0617

12. ribose-5-phosphate isomerase (rhea_14657_c), EC 5.3.1.6
   alpha-D-Ribose 5-phosphate ⇌ D-Ribulose 5-phosphate  (cytoplasm)
   Genes: SCO0579 or SCO1224 or SCO2627

13. gluconolactonase (rhea_10440_c), EC 3.1.1.17
   D-Glucono-1,5-lactone + H2O ⇌ D-Gluconate + H+  (cytoplasm)
   Genes: SCO0524